One subsystem of AGORA 1.03 Haemophilus sputorum CCUG 13788, a genome-scale metabolic model of Haemophilus sputorum CCUG 13788: 8 reactions and 7 genes.

1. 5aizc decarboxylase
   5-amino-1-(5-phospho-D-ribosyl)imidazole-4-carboxylate + proton -> 5-amino-1-(5-phospho-D-ribosyl)imidazole + carbon dioxide  (cytosol)
   Genes: (g.23371.CDS.465 and g.23371.CDS.682) or g.23371.CDS.465 or g.23371.CDS.682

2. 5-Nucleotidase (IMP), EC 3.1.3.5, 3.1.3.99
   Water + IMP -> Inosine + hydrogenphosphate  (cytosol)
   Genes: g.23371.CDS.1644 or g.23371.CDS.767

3. Purine-Nucleoside Phosphorylase (Inosine), EC 2.4.2.1, 2.4.2.15
   Inosine + hydrogenphosphate <-> Hypoxanthine + alpha-D-Ribose 1-phosphate  (cytosol)
   Genes: g.23371.CDS.1251

4. Purine-Nucleoside Phosphorylase (Deoxyinosine), EC 2.4.2.1, 2.4.2.4
   Deoxyinosine + hydrogenphosphate <-> 2-Deoxy-D-ribose 1-phosphate + Hypoxanthine  (cytosol)
   Genes: g.23371.CDS.1251

5. Purine-Nucleoside Phosphorylase (Deoxyadenosine), EC 2.4.2.1
   2-deoxyadenosine + hydrogenphosphate <-> 2-Deoxy-D-ribose 1-phosphate + Adenine  (cytosol)
   Genes: g.23371.CDS.1251

6. Purine-Nucleoside Phosphorylase (Deoxyguanosine), EC 2.4.2.1, 2.4.2.4
   Deoxyguanosine + hydrogenphosphate <-> 2-Deoxy-D-ribose 1-phosphate + Guanine  (cytosol)
   Genes: g.23371.CDS.1251

7. Purine-Nucleoside Phosphorylase (Guanosine), EC 2.4.2.1, 2.4.2.15
   Guanosine + hydrogenphosphate <-> Guanine + alpha-D-Ribose 1-phosphate  (cytosol)
   Genes: g.23371.CDS.1251

8. Xanthine phosphoribosyltransferase, reversible
   Diphosphate + Xanthosine 5-phosphate <-> 5-Phospho-alpha-D-ribose 1-diphosphate + Xanthine  (cytosol)
   Genes: g.23371.CDS.1808 or g.23371.CDS.1906

Subsystem: Purine catabolism